AGORA2 Escherichia albertii KF1: Glycerophospholipid metabolism (part 1 of 2)
Organism: Escherichia albertii KF1
233 reactions and 32 genes.

reaction | equation | compartment | EC | gene rule | PMID
AIHPDCOATA: 14-methyl-hexa-decanoyl-ACP[acyl-carrier-protein] transferase | 14-methyl-hexa-decanoyl-ACP + Coenzyme A <=> acyl carrier protein + fa12coa,Anteiso-C17:0 CoA Anteisoheptadecanoyl-CoA | cytosol | 2.3.1.180 | g.214925.CDS.296 | -
2MBCOATA: 2-methylbutanoyl-CoA[acyl-carrier-protein] transferase | 2-methylbutanoyl-CoA(4-) + acyl carrier protein <=> 2-methylbutanoyl-ACP,2-methylbutyryl-ACP + Coenzyme A | cytosol | 2.3.1.180 | g.214925.CDS.296 | -
AIPDCOATA: 12-methyl-tetra-decanoyl-ACP[acyl-carrier-protein] transferase | 12-methyl-tetra-decanoyl-ACP + Coenzyme A <=> acyl carrier protein + fa4coa,Anteiso-C15:0 CoA Anteisopentadecanoyl-CoA | cytosol | 2.3.1.180 | g.214925.CDS.296 | -
IBCOATA: 2-methylpropionyl-CoA[acyl-carrier-protein] transferase | acyl carrier protein + isobutyryl-CoA(4-) <=> 2-methylpropionyl-ACP,isobutyryl-ACP + Coenzyme A | cytosol | 2.3.1.180 | g.214925.CDS.296 | -
IHDCOATA: 14-methyl-pentadecanoyl-ACP[acyl-carrier-protein] transferase | 14-methyl-pentadecanoyl-ACP + Coenzyme A <=> acyl carrier protein + fa6coa,Iso-C16:0 CoA Isohexadecanoyl-CoA | cytosol | 2.3.1.180 | g.214925.CDS.296 | -
IHPDCOATA: 15-methyl-hexa-decanoyl-ACP[acyl-carrier-protein] transferase | 15-methyl-hexa-decanoyl-ACP + Coenzyme A <=> acyl carrier protein + fa11coa, Iso-C17:0 CoA Isoheptadecanoyl-CoA | cytosol | 2.3.1.180 | g.214925.CDS.296 | -
IPDCOATA: 13-methyl-tetra-decanoyl-ACP[acyl-carrier-protein] transferase | 13-methyl-tetra-decanoyl-ACP + Coenzyme A <=> acyl carrier protein + fa3coa,Iso-C15:0 CoA Isopentadecanoyl-CoA | cytosol | 2.3.1.180 | g.214925.CDS.296 | -
ITDCOATA: 12-methyl-tridecanoyl-ACP[acyl-carrier-protein] transferase | 12-methyl-tridecanoyl-ACP + Coenzyme A <=> acyl carrier protein + fa1coa,Iso-C14:0 CoA Isotetradecanoyl-CoA | cytosol | 2.3.1.180 | g.214925.CDS.296 | -
IVCOATA: 3-methylbutanoyl-CoA[acyl-carrier-protein] transferase | acyl carrier protein + Isovaleryl-CoA <=> 3-methylbutanoyl-ACP,isovaleryl-ACP + Coenzyme A | cytosol | 2.3.1.180 | g.214925.CDS.296 | -
PMTCOATA: hexadecanoyl-ACP[acyl-carrier-protein] transferase | Coenzyme A + Palmitoyl-ACP (n-C16:0ACP) <=> acyl carrier protein + Palmitoyl-CoA (n-C16:0CoA) | cytosol | 2.3.1.180 | g.214925.CDS.296 | -
STCOATA: stearyl-ACP[acyl-carrier-protein] transferase | Coenzyme A + Octadecanoyl-ACP (n-C18:0ACP) <=> acyl carrier protein + Stearoyl-CoA (n-C18:0CoA) | cytosol | 2.3.1.180 | g.214925.CDS.296 | -
TDCOATA: tetradecanoyl-ACP[acyl-carrier-protein] transferase | Coenzyme A + Myristoyl-ACP (n-C14:0ACP) <=> acyl carrier protein + Tetradecanoyl-CoA (n-C14:0CoA) | cytosol | 2.3.1.180 | g.214925.CDS.296 | -
ACOAAGPAT140: myristoyl-1-acylglycerol-3-phosphate O-acyltransferase | 1-tetradecanoyl-sn-glycerol 3-phosphate + Tetradecanoyl-CoA (n-C14:0CoA) => Coenzyme A + 1,2-ditetradecanoyl-sn-glycerol 3-phosphate | cytosol | 2.3.1.51 | g.214925.CDS.2334 or g.214925.CDS.3726 | -
DASYN140: CDP-diacylglycerol synthetase (n-C14:0) | CTP + proton + 1,2-ditetradecanoyl-sn-glycerol 3-phosphate => CDP-1,2-ditetradecanoylglycerol + Diphosphate | cytosol | 2.7.7.41 | g.214925.CDS.1298 | -
CDAPPA140: CDP-Diacylglycerol pyrophostatase (n-C14:0) | CDP-1,2-ditetradecanoylglycerol + Water => CMP + 2 proton + 1,2-ditetradecanoyl-sn-glycerol 3-phosphate | cytosol | 3.6.1.26 | g.214925.CDS.2116 | -
PLIPA1A140: Phospholipase A1 (phosphatidate, n-C14:0) | Water + 1,2-ditetradecanoyl-sn-glycerol 3-phosphate => 2-tetradecanoyl-sn-glycerol 3-phosphate + tetradecanoate (n-C14:0) | cytosol | 3.1.1.32 | g.214925.CDS.2018 | -
LPLIPAL2A140: Lysophospholipase L2 (2-acylglycerophosphotidate, n-C14:0) | 2-tetradecanoyl-sn-glycerol 3-phosphate + Water => Glycerol 3-phosphate + 2 proton + tetradecanoate (n-C14:0) | cytosol | 3.1.1.5 | g.214925.CDS.2607 | -
G3PAT120: glycerol-3-phosphate acyltransferase (C12:0) | Dodecanoyl-ACP (n-C12:0ACP) + Glycerol 3-phosphate => 1-acyl-sn-glycerol 3-phosphate(2-) + acyl carrier protein | cytosol | 2.3.1.15 | g.214925.CDS.2264 or (g.214925.CDS.614 and g.214925.CDS.3576) | -
AGPAT120: 1-tetradecanoyl-sn-glycerol 3-phosphate O-acyltransferase (n-C12:0) | 1-acyl-sn-glycerol 3-phosphate(2-) + Dodecanoyl-ACP (n-C12:0ACP) => acyl carrier protein + 1,2-didodecanoyl-sn-glycerol 3-phosphate | cytosol | 2.3.1.51 | g.214925.CDS.2334 or g.214925.CDS.3726 | -
DASYN120: CDP-diacylglycerol synthetase (n-C12:0) | CTP + proton + 1,2-didodecanoyl-sn-glycerol 3-phosphate => CDP-1,2-didodecanoylglycerol + Diphosphate | cytosol | 2.7.7.41 | g.214925.CDS.1298 | -
CDAPPA120: CDP-Diacylglycerol pyrophostatase (n-C12:0) | CDP-1,2-didodecanoylglycerol + Water => CMP + 2 proton + 1,2-didodecanoyl-sn-glycerol 3-phosphate | cytosol | 3.6.1.26 | g.214925.CDS.2116 | -
PLIPA1A120: Phospholipase A1 (phosphatidate, n-C12:0) | Water + 1,2-didodecanoyl-sn-glycerol 3-phosphate => 2-dodecanoyl-sn-glycerol 3-phosphate + laurate | cytosol | 3.1.1.32 | g.214925.CDS.2018 | -
LPLIPAL2A120: Lysophospholipase L2 (2-acylglycerophosphotidate, n-C12:0) | 2-dodecanoyl-sn-glycerol 3-phosphate + Water => laurate + Glycerol 3-phosphate + 2 proton | cytosol | 3.1.1.5 | g.214925.CDS.2607 | -
G3PAT140: glycerol-3-phosphate acyltransferase (C14:0) | Glycerol 3-phosphate + Myristoyl-ACP (n-C14:0ACP) => 1-tetradecanoyl-sn-glycerol 3-phosphate + acyl carrier protein | cytosol | 2.3.1.15 | g.214925.CDS.2264 or (g.214925.CDS.614 and g.214925.CDS.3576) | -
AGPAT140: 1-tetradecanoyl-sn-glycerol 3-phosphate O-acyltransferase (n-C14:0) | 1-tetradecanoyl-sn-glycerol 3-phosphate + Myristoyl-ACP (n-C14:0ACP) => acyl carrier protein + 1,2-ditetradecanoyl-sn-glycerol 3-phosphate | cytosol | 2.3.1.51 | g.214925.CDS.2334 or g.214925.CDS.3726 | -
PLIPA2A140: Phospholipase A2 (phosphatidate, n-C14:0) | Water + 1,2-ditetradecanoyl-sn-glycerol 3-phosphate => 1-tetradecanoyl-sn-glycerol 3-phosphate + proton + tetradecanoate (n-C14:0) | cytosol | 3.1.1.4 | g.214925.CDS.2018 | -
LPLIPAL1A140: Lysophospholipase L1 (2-acylglycerophosphotidate, n-C14:0) | 1-tetradecanoyl-sn-glycerol 3-phosphate + Water => Glycerol 3-phosphate + proton + tetradecanoate (n-C14:0) | cytosol | 3.1.1.5 | g.214925.CDS.2607 | -
G3PAT141: glycerol-3-phosphate acyltransferase (C14:1) | Glycerol 3-phosphate + cis-tetradec-7-enoyl-[acyl-carrier protein] (n-C14:1) => 1-tetradec-7-enoyl-sn-glycerol 3-phosphate + acyl carrier protein | cytosol | 2.3.1.15 | g.214925.CDS.2264 or (g.214925.CDS.614 and g.214925.CDS.3576) | -
AGPAT141: 1-tetradec-7-enoyl-sn-glycerol 3-phosphate O-acyltransferase (n-C14:1) | 1-tetradec-7-enoyl-sn-glycerol 3-phosphate + cis-tetradec-7-enoyl-[acyl-carrier protein] (n-C14:1) => acyl carrier protein + 1,2-ditetradec-7-enoyl-sn-glycerol 3-phosphate | cytosol | 2.3.1.51 | g.214925.CDS.2334 or g.214925.CDS.3726 | -
DASYN141: CDP-diacylglycerol synthetase (n-C14:1) | CTP + proton + 1,2-ditetradec-7-enoyl-sn-glycerol 3-phosphate => CDP-1,2-ditetradec-7-enoylglycerol + Diphosphate | cytosol | 2.7.7.41 | g.214925.CDS.1298 | -
CDAPPA141: CDP-Diacylglycerol pyrophostatase (n-C14:1) | CDP-1,2-ditetradec-7-enoylglycerol + Water => CMP + 2 proton + 1,2-ditetradec-7-enoyl-sn-glycerol 3-phosphate | cytosol | 3.6.1.26 | g.214925.CDS.2116 | -
PLIPA1A141: Phospholipase A1 (phosphatidate, n-C14:1) | Water + 1,2-ditetradec-7-enoyl-sn-glycerol 3-phosphate => 2-tetradec-7-enoyl-sn-glycerol 3-phosphate + tetradecenoate (n-C14:1) | cytosol | 3.1.1.32 | g.214925.CDS.2018 | -
LPLIPAL2A141: Lysophospholipase L2 (2-acylglycerophosphotidate, n-C14:1) | 2-tetradec-7-enoyl-sn-glycerol 3-phosphate + Water => Glycerol 3-phosphate + 2 proton + tetradecenoate (n-C14:1) | cytosol | 3.1.1.5 | g.214925.CDS.2607 | -
G3PAT160: glycerol-3-phosphate acyltransferase (C16:0) | Glycerol 3-phosphate + Palmitoyl-ACP (n-C16:0ACP) => 1-hexadecanoyl-sn-glycerol 3-phosphate + acyl carrier protein | cytosol | 2.3.1.15 | g.214925.CDS.2264 or (g.214925.CDS.3576 and g.214925.CDS.614) | -
ACOAAGPAT160: palmitoyl-1-acylglycerol-3-phosphate O-acyltransferase | 1-hexadecanoyl-sn-glycerol 3-phosphate + Palmitoyl-CoA (n-C16:0CoA) => Coenzyme A + 1,2-dihexadecanoyl-sn-glycerol 3-phosphate | cytosol | 2.3.1.51 | g.214925.CDS.2334 or g.214925.CDS.3726 | -
DASYN160: CDP-diacylglycerol synthetase (n-C16:0) | CTP + proton + 1,2-dihexadecanoyl-sn-glycerol 3-phosphate => CDP-1,2-dihexadecanoylglycerol + Diphosphate | cytosol | 2.7.7.41 | g.214925.CDS.1298 | -
CDAPPA160: CDP-Diacylglycerol pyrophostatase (n-C16:0) | CDP-1,2-dihexadecanoylglycerol + Water => CMP + 2 proton + 1,2-dihexadecanoyl-sn-glycerol 3-phosphate | cytosol | 3.6.1.26 | g.214925.CDS.2116 | -
PLIPA1A160: Phospholipase A1 (phosphatidate, n-C16:0) | Water + 1,2-dihexadecanoyl-sn-glycerol 3-phosphate => 2-hexadecanoyl-sn-glycerol 3-phosphate + Hexadecanoate (n-C16:0) | cytosol | 3.1.1.32 | g.214925.CDS.2018 | -
LPLIPAL2A160: Lysophospholipase L2 (2-acylglycerophosphotidate, n-C16:0) | 2-hexadecanoyl-sn-glycerol 3-phosphate + Water => Glycerol 3-phosphate + 2 proton + Hexadecanoate (n-C16:0) | cytosol | 3.1.1.5 | g.214925.CDS.2607 | -
G3PAT161: glycerol-3-phosphate acyltransferase (C16:1) | Glycerol 3-phosphate + cis-hexadec-9-enoyl-[acyl-carrier protein] (n-C16:1) => 1-hexadec-9-enoyl-sn-glycerol 3-phosphate + acyl carrier protein | cytosol | 2.3.1.15 | g.214925.CDS.2264 or (g.214925.CDS.3576 and g.214925.CDS.614) | -
AGPAT161: 1-hexadec-7-enoyl-sn-glycerol 3-phosphate O-acyltransferase (n-C16:1) | 1-hexadec-9-enoyl-sn-glycerol 3-phosphate + cis-hexadec-9-enoyl-[acyl-carrier protein] (n-C16:1) => acyl carrier protein + 1,2-dihexadec-9-enoyl-sn-glycerol 3-phosphate | cytosol | 2.3.1.51 | g.214925.CDS.3726 or g.214925.CDS.2334 | -
DASYN161: CDP-diacylglycerol synthetase (n-C16:1) | CTP + proton + 1,2-dihexadec-9-enoyl-sn-glycerol 3-phosphate => CDP-1,2-dihexadec-9-enoylglycerol + Diphosphate | cytosol | 2.7.7.41 | g.214925.CDS.1298 | -
CDAPPA161: CDP-Diacylglycerol pyrophostatase (n-C16:1) | CDP-1,2-dihexadec-9-enoylglycerol + Water => CMP + 2 proton + 1,2-dihexadec-9-enoyl-sn-glycerol 3-phosphate | cytosol | 3.6.1.26 | g.214925.CDS.2116 | -
PLIPA1A161: Phospholipase A1 (phosphatidate, n-C16:1) | Water + 1,2-dihexadec-9-enoyl-sn-glycerol 3-phosphate => 2-hexadec-9-enoyl-sn-glycerol 3-phosphate + Hexadecenoate (n-C16:1) | cytosol | 3.1.1.32 | g.214925.CDS.2018 | -
LPLIPAL2A161: Lysophospholipase L2 (2-acylglycerophosphotidate, n-C16:1) | 2-hexadec-9-enoyl-sn-glycerol 3-phosphate + Water => Glycerol 3-phosphate + 2 proton + Hexadecenoate (n-C16:1) | cytosol | 3.1.1.5 | g.214925.CDS.2607 | -
G3PAT180: glycerol-3-phosphate acyltransferase (C18:0) | Glycerol 3-phosphate + Octadecanoyl-ACP (n-C18:0ACP) => 1-octadecanoyl-sn-glycerol 3-phosphate + acyl carrier protein | cytosol | 2.3.1.15 | g.214925.CDS.2264 or (g.214925.CDS.3576 and g.214925.CDS.614) | -
ACOAAGPAT180: stearoyl-1-acylglycerol-3-phosphate O-acyltransferase | 1-octadecanoyl-sn-glycerol 3-phosphate + Stearoyl-CoA (n-C18:0CoA) => Coenzyme A + 1,2-dioctadecanoyl-sn-glycerol 3-phosphate | cytosol | 2.3.1.51 | g.214925.CDS.3726 or g.214925.CDS.2334 | -
DASYN180: CDP-diacylglycerol synthetase (n-C18:0) | CTP + proton + 1,2-dioctadecanoyl-sn-glycerol 3-phosphate => CDP-1,2-dioctadecanoylglycerol + Diphosphate | cytosol | 2.7.7.41 | g.214925.CDS.1298 | -
CDAPPA180: CDP-Diacylglycerol pyrophostatase (n-C18:0) | CDP-1,2-dioctadecanoylglycerol + Water => CMP + 2 proton + 1,2-dioctadecanoyl-sn-glycerol 3-phosphate | cytosol | 3.6.1.26 | g.214925.CDS.2116 | -
PLIPA1A180: Phospholipase A1 (phosphatidate, n-C18:0) | Water + 1,2-dioctadecanoyl-sn-glycerol 3-phosphate => 2-octadecanoyl-sn-glycerol 3-phosphate + octadecanoate (n-C18:0) | cytosol | 3.1.1.32 | g.214925.CDS.2018 | -
LPLIPAL2A180: Lysophospholipase L2 (2-acylglycerophosphotidate, n-C18:0) | 2-octadecanoyl-sn-glycerol 3-phosphate + Water => Glycerol 3-phosphate + 2 proton + octadecanoate (n-C18:0) | cytosol | 3.1.1.5 | g.214925.CDS.2607 | -
G3PAT181: glycerol-3-phosphate acyltransferase (C18:1) | Glycerol 3-phosphate + cis-octadec-11-enoyl-[acyl-carrier protein] (n-C18:1) => 1-octadec-11-enoyl-sn-glycerol 3-phosphate + acyl carrier protein | cytosol | 2.3.1.15 | g.214925.CDS.2264 or (g.214925.CDS.614 and g.214925.CDS.3576) | -
AGPAT181: 1-octadec-7-enoyl-sn-glycerol 3-phosphate O-acyltransferase (n-C18:1) | 1-octadec-11-enoyl-sn-glycerol 3-phosphate + cis-octadec-11-enoyl-[acyl-carrier protein] (n-C18:1) => acyl carrier protein + 1,2-dioctadec-11-enoyl-sn-glycerol 3-phosphate | cytosol | 2.3.1.51 | g.214925.CDS.2334 or g.214925.CDS.3726 | -
DASYN181: CDP-diacylglycerol synthetase (n-C18:1) | CTP + proton + 1,2-dioctadec-11-enoyl-sn-glycerol 3-phosphate => CDP-1,2-dioctadec-11-enoylglycerol + Diphosphate | cytosol | 2.7.7.41 | g.214925.CDS.1298 | -
CDAPPA181: CDP-Diacylglycerol pyrophostatase (n-C18:1) | CDP-1,2-dioctadec-11-enoylglycerol + Water => CMP + 2 proton + 1,2-dioctadec-11-enoyl-sn-glycerol 3-phosphate | cytosol | 3.6.1.26 | g.214925.CDS.2116 | -
PLIPA1A181: Phospholipase A1 (phosphatidate, n-C18:1) | Water + 1,2-dioctadec-11-enoyl-sn-glycerol 3-phosphate => 2-octadec-11-enoyl-sn-glycerol 3-phosphate + octadecenoate (n-C18:1) | cytosol | 3.1.1.32 | g.214925.CDS.2018 | -
LPLIPAL2A181: Lysophospholipase L2 (2-acylglycerophosphotidate, n-C18:1) | 2-octadec-11-enoyl-sn-glycerol 3-phosphate + Water => Glycerol 3-phosphate + 2 proton + octadecenoate (n-C18:1) | cytosol | 3.1.1.5 | g.214925.CDS.2607 | -
G3PATAI15: anteisopentadecanoyl-glycerol-3-phosphate O-acyltransferase | fa4coa,Anteiso-C15:0 CoA Anteisopentadecanoyl-CoA + Glycerol 3-phosphate + proton => 1-anteisopentadecanoyl-sn-glycerol 3-phosphate (12-methyl-tetradecanoyl, anteiso-C15) + Coenzyme A | cytosol | 2.3.1.15 | g.214925.CDS.2264 or (g.214925.CDS.614 and g.214925.CDS.3576) | -
ACOAAGPATAI15: anteisopentadecanoyl-1-acylglycerol-3-phosphate O-acyltransferase | 1-anteisopentadecanoyl-sn-glycerol 3-phosphate (12-methyl-tetradecanoyl, anteiso-C15) + fa4coa,Anteiso-C15:0 CoA Anteisopentadecanoyl-CoA => Coenzyme A + proton + 1,2-dianteisopentadecanoyl-sn-glycerol 3-phosphate (12-methyl-tetradecanoyl, anteiso-C15) | cytosol | 2.3.1.51 | g.214925.CDS.3726 or g.214925.CDS.2334 | -
DASYNAI15: anteisopentadecanoyl-phosphatidate cytidylyltransferase | CTP + proton + 1,2-dianteisopentadecanoyl-sn-glycerol 3-phosphate (12-methyl-tetradecanoyl, anteiso-C15) => CDP-1,2-dianteisopentadecanoylglycerol (12-methyl-tetradecanoyl, anteiso-C15) + Diphosphate | cytosol | 2.7.7.41 | g.214925.CDS.1298 | -
PGSAAI15: anteisopentadecanoyl-CDPdiacylglycerolsn-glycerol-3-phosphate 3-phosphatidyltransferase | CDP-1,2-dianteisopentadecanoylglycerol (12-methyl-tetradecanoyl, anteiso-C15) + Glycerol 3-phosphate => CMP + proton + Phosphatidylglycerophosphate (12-methyl-tetradecanoyl, anteiso-C15) | cytosol | 2.7.8.5 | g.214925.CDS.4156 | -
PGPPAI15: anteisopentadecanoyl-Phosphatidylglycerophosphate phosphohydrolase | Water + Phosphatidylglycerophosphate (12-methyl-tetradecanoyl, anteiso-C15) => Phosphatidylglycerol (12-methyl-tetradecanoyl, anteiso-C15) + hydrogenphosphate | cytosol | 3.1.3.27 | g.214925.CDS.1135 or g.214925.CDS.447 | -
CLPNSAI15: anteisopentadecanoyl-cardiolipin synthase | 2 Phosphatidylglycerol (12-methyl-tetradecanoyl, anteiso-C15) <=> cardiolipin (12-methyl-tetradecanoyl, anteiso-C15) + Glycerol | cytosol | 2.7.8.- | g.214925.CDS.241 or g.214925.CDS.683 | -
CLPNS140: myristoyl-cardiolipin synthase | 2 Phosphatidylglycerol (ditetradecanoyl, n-C14:0) <=> cardiolipin (tetratetradecanoyl, n-C14:0) + Glycerol | cytosol | 2.7.8.- | g.214925.CDS.241 or g.214925.CDS.683 | -
CLPNS160: palmitoyl-cardiolipin synthase | 2 Phosphatidylglycerol (dihexadecanoyl, n-C16:0) <=> cardiolipin (tetrahexadecanoyl, n-C16:0) + Glycerol | cytosol | 2.7.8.- | g.214925.CDS.241 or g.214925.CDS.683 | -
CLPNS180: stearoyl-cardiolipin synthase | 2 Phosphatidylglycerol (dioctadecanoyl, n-C18:0) <=> cardiolipin (tetraoctadecanoyl, n-C18:0) + Glycerol | cytosol | 2.7.8.- | g.214925.CDS.241 or g.214925.CDS.683 | -
CLPNSAI17: anteisoheptadecanoyl-cardiolipin synthase | 2 Phosphatidylglycerol (14-methyl-hexadecanoyl, anteiso-C17) <=> cardiolipin (14-methyl-hexadecanoyl, anteiso-C17) + Glycerol | cytosol | 2.7.8.- | g.214925.CDS.683 or g.214925.CDS.241 | -
CLPNSI14: isotetradecanoyl-cardiolipin synthase | 2 Phosphatidylglycerol (12-methyltridecanoyl, iso-C14) <=> cardiolipin (12-methyl-tridecanoyl, iso-C14) + Glycerol | cytosol | 2.7.8.- | g.214925.CDS.683 or g.214925.CDS.241 | -
CLPNSI15: isopentadecanoyl-cardiolipin synthase | 2 Phosphatidylglycerol (13-methyltetradecanoyl, iso-C15) <=> cardiolipin (13-methyl-tetradecanoyl, iso-C15) + Glycerol | cytosol | 2.7.8.- | g.214925.CDS.241 or g.214925.CDS.683 | -
CLPNSI16: isohexadecanoyl-cardiolipin synthase | 2 Phosphatidylglycerol (14-methylpentadecanoyl, iso-C16) <=> cardiolipin (14-methyl-pentadecanoyl, iso-C16) + Glycerol | cytosol | 2.7.8.- | g.214925.CDS.241 or g.214925.CDS.683 | -
CLPNSI17: isoheptadecanoyl-cardiolipin synthase | 2 Phosphatidylglycerol (15-methyl-hexadecanoyl, iso-C17) <=> cardiolipin (15-methyl-hexadecanoyl, iso-C17) + Glycerol | cytosol | 2.7.8.- | g.214925.CDS.683 or g.214925.CDS.241 | -
GLYCDx: Glycerol dehydrogenase | Glycerol + Nicotinamide adenine dinucleotide => glycerone + proton + Nicotinamide adenine dinucleotide - reduced | cytosol | 1.1.1.6 | (g.214925.CDS.1717 or g.214925.CDS.2324 or g.214925.CDS.1217 or g.214925.CDS.1694) or (g.214925.CDS.2324 or g.214925.CDS.1217 or g.214925.CDS.1694 or g.214925.CDS.1717) | -
GLYK: Glycerol Kinase | ATP + Glycerol => ADP + Glycerol 3-phosphate + proton | cytosol | 2.7.1.30 | g.214925.CDS.2152 | -
G3PATAI17: anteisoheptadecanoyl-glycerol-3-phosphate O-acyltransferase | fa12coa,Anteiso-C17:0 CoA Anteisoheptadecanoyl-CoA + Glycerol 3-phosphate => 1-anteisoheptadecanoyl-sn-glycerol 3-phosphate (14-methyl-hexadecanoyl, anteiso-C17) + Coenzyme A | cytosol | 2.3.1.15 | g.214925.CDS.2264 or (g.214925.CDS.3576 and g.214925.CDS.614) | -
ACOAAGPATAI17: anteisoheptadecanoyl-1-acylglycerol-3-phosphate O-acyltransferase | 1-anteisoheptadecanoyl-sn-glycerol 3-phosphate (14-methyl-hexadecanoyl, anteiso-C17) + fa12coa,Anteiso-C17:0 CoA Anteisoheptadecanoyl-CoA => Coenzyme A + 1,2-dianteisoheptadecanoyl-sn-glycerol 3-phosphate (14-methyl-hexadecanoyl, anteiso-C17) | cytosol | 2.3.1.51 | g.214925.CDS.2334 or g.214925.CDS.3726 | -
DASYNAI17: anteisoheptadecanoyl-phosphatidate cytidylyltransferase | CTP + proton + 1,2-dianteisoheptadecanoyl-sn-glycerol 3-phosphate (14-methyl-hexadecanoyl, anteiso-C17) => CDP-1,2-dianteisoheptadecanoylglycerol (14-methyl-hexadecanoyl, anteiso-C17) + Diphosphate | cytosol | 2.7.7.41 | g.214925.CDS.1298 | -
PGSAAI17: anteisoheptadecanoyl-CDPdiacylglycerolsn-glycerol-3-phosphate 3-phosphatidyltransferase | CDP-1,2-dianteisoheptadecanoylglycerol (14-methyl-hexadecanoyl, anteiso-C17) + Glycerol 3-phosphate => CMP + proton + Phosphatidylglycerophosphate (14-methyl-hexadecanoyl, anteiso-C17) | cytosol | 2.7.8.5 | g.214925.CDS.4156 | -
PGPPAI17: anteisoheptadecanoyl-Phosphatidylglycerophosphate phosphohydrolase | Water + Phosphatidylglycerophosphate (14-methyl-hexadecanoyl, anteiso-C17) => Phosphatidylglycerol (14-methyl-hexadecanoyl, anteiso-C17) + hydrogenphosphate | cytosol | 3.1.3.27 | g.214925.CDS.1135 or g.214925.CDS.447 | -
PSSAAI17: anteisoheptadecanoyl-CDPdiacylglycerol-serine O-phosphatidyltransferase | CDP-1,2-dianteisoheptadecanoylglycerol (14-methyl-hexadecanoyl, anteiso-C17) + L-serine => CMP + proton + Phosphatidylserine (14-methyl-hexadecanoyl, anteiso-C17) | cytosol | 2.7.8.8 | g.214925.CDS.3516 | -
PSDAI17: anteisoheptadecanoyl-phosphatidylserine decarboxylase | proton + Phosphatidylserine (14-methyl-hexadecanoyl, anteiso-C17) => Carbon dioxide + Phosphatidylethanolamine (14-methyl-hexadecanoyl, anteiso-C17) | cytosol | 4.1.1.65 | g.214925.CDS.1330 | -
G3PATI14: isotetradecanoyl-glycerol-3-phosphate O-acyltransferase | Glycerol 3-phosphate + proton + fa1coa,Iso-C14:0 CoA Isotetradecanoyl-CoA => 1-isotetradecanoyl-sn-glycerol 3-phosphate (12-methyl-tridecanoyl, iso-C14) + Coenzyme A | cytosol | 2.3.1.15 | g.214925.CDS.2264 or (g.214925.CDS.614 and g.214925.CDS.3576) | -
ACOAAGPATI14: isotetradecanoyl-1-acylglycerol-3-phosphate O-acyltransferase | 1-isotetradecanoyl-sn-glycerol 3-phosphate (12-methyl-tridecanoyl, iso-C14) + fa1coa,Iso-C14:0 CoA Isotetradecanoyl-CoA => Coenzyme A + proton + 1,2-diisotetradecanoyl-sn-glycerol 3-phosphate (12-methyl-tridecanoyl, iso-C14) | cytosol | 2.3.1.51 | g.214925.CDS.3726 or g.214925.CDS.2334 | -
DASYNI14: isotetradecanoyl-phosphatidate cytidylyltransferase | CTP + proton + 1,2-diisotetradecanoyl-sn-glycerol 3-phosphate (12-methyl-tridecanoyl, iso-C14) => CDP-1,2-diisotetradecanoylglycerol (12-methyl-tridecanoyl, iso-C14) + Diphosphate | cytosol | 2.7.7.41 | g.214925.CDS.1298 | -
PGSAI14: isotetradecanoyl-CDPdiacylglycerolsn-glycerol-3-phosphate 3-phosphatidyltransferase | CDP-1,2-diisotetradecanoylglycerol (12-methyl-tridecanoyl, iso-C14) + Glycerol 3-phosphate => CMP + proton + Phosphatidylglycerophosphate (12-methyltridecanoyl, iso-C14) | cytosol | 2.7.8.5 | g.214925.CDS.4156 | -
PGPPI14: isotetradecanoyl-Phosphatidylglycerophosphate phosphohydrolase | Water + Phosphatidylglycerophosphate (12-methyltridecanoyl, iso-C14) => Phosphatidylglycerol (12-methyltridecanoyl, iso-C14) + hydrogenphosphate | cytosol | 3.1.3.27 | g.214925.CDS.1135 or g.214925.CDS.447 | -
PSSAI14: isotetradecanoyl-CDPdiacylglycerol-serine O-phosphatidyltransferase | CDP-1,2-diisotetradecanoylglycerol (12-methyl-tridecanoyl, iso-C14) + L-serine => CMP + proton + Phosphatidylserine (12-methyl-tridecanoyl, iso-C14) | cytosol | 2.7.8.8 | g.214925.CDS.3516 | -
PSDI14: isotetradecanoyl-phosphatidylserine decarboxylase | proton + Phosphatidylserine (12-methyl-tridecanoyl, iso-C14) => Carbon dioxide + Phosphatidylethanolamine (12-methyl-tridecanoyl, iso-C14) | cytosol | 4.1.1.65 | g.214925.CDS.1330 | -
G3PATI15: isopentadecanoyl-glycerol-3-phosphate O-acyltransferase | Glycerol 3-phosphate + proton + fa3coa,Iso-C15:0 CoA Isopentadecanoyl-CoA => 1-isopentadecanoyl-sn-glycerol 3-phosphate (13-methyl-tetradecanoyl, iso-C15) + Coenzyme A | cytosol | 2.3.1.15 | g.214925.CDS.2264 or (g.214925.CDS.3576 and g.214925.CDS.614) | -
ACOAAGPATI15: isopentadecanoyl-1-acylglycerol-3-phosphate O-acyltransferase | 1-isopentadecanoyl-sn-glycerol 3-phosphate (13-methyl-tetradecanoyl, iso-C15) + fa3coa,Iso-C15:0 CoA Isopentadecanoyl-CoA => Coenzyme A + proton + 1,2-diisopentadecanoyl-sn-glycerol 3-phosphate (13-methyl-tetradecanoyl, iso-C15) | cytosol | 2.3.1.51 | g.214925.CDS.3726 or g.214925.CDS.2334 | -
DASYNI15: isopentadecanoyl-phosphatidate cytidylyltransferase | CTP + proton + 1,2-diisopentadecanoyl-sn-glycerol 3-phosphate (13-methyl-tetradecanoyl, iso-C15) => CDP-1,2-diisopentadecanoylglycerol (13-methyl-tetradecanoyl, iso-C15) + Diphosphate | cytosol | 2.7.7.41 | g.214925.CDS.1298 | -
PGSAI15: isopentadecanoyl-CDPdiacylglycerolsn-glycerol-3-phosphate 3-phosphatidyltransferase | CDP-1,2-diisopentadecanoylglycerol (13-methyl-tetradecanoyl, iso-C15) + Glycerol 3-phosphate => CMP + proton + Phosphatidylglycerophosphate (13-methyltetradecanoyl, iso-C15) | cytosol | 2.7.8.5 | g.214925.CDS.4156 | -
PGPPI15: isopentadecanoyl-Phosphatidylglycerophosphate phosphohydrolase | Water + Phosphatidylglycerophosphate (13-methyltetradecanoyl, iso-C15) => Phosphatidylglycerol (13-methyltetradecanoyl, iso-C15) + hydrogenphosphate | cytosol | 3.1.3.27 | g.214925.CDS.1135 or g.214925.CDS.447 | -
PSSAI15: isopentadecanoyl-CDPdiacylglycerol-serine O-phosphatidyltransferase | CDP-1,2-diisopentadecanoylglycerol (13-methyl-tetradecanoyl, iso-C15) + L-serine => CMP + proton + Phosphatidylserine (13-methyl-tetradecanoyl, iso-C15) | cytosol | 2.7.8.8 | g.214925.CDS.3516 | -
PSDI15: isopentadecanoyl-phosphatidylserine decarboxylase | proton + Phosphatidylserine (13-methyl-tetradecanoyl, iso-C15) => Carbon dioxide + Phosphatidylethanolamine (13-methyl-tetradecanoyl, iso-C15) | cytosol | 4.1.1.65 | g.214925.CDS.1330 | -
G3PATI16: isohexadecanoyl-glycerol-3-phosphate O-acyltransferase | Glycerol 3-phosphate + proton + fa6coa,Iso-C16:0 CoA Isohexadecanoyl-CoA => 1-isohexadecanoyl-sn-glycerol 3-phosphate (14-methyl-pentadecanoyl, iso-C16) + Coenzyme A | cytosol | 2.3.1.15 | g.214925.CDS.2264 or (g.214925.CDS.614 and g.214925.CDS.3576) | -
ACOAAGPATI16: isohexadecanoyl-1-acylglycerol-3-phosphate O-acyltransferase | 1-isohexadecanoyl-sn-glycerol 3-phosphate (14-methyl-pentadecanoyl, iso-C16) + fa6coa,Iso-C16:0 CoA Isohexadecanoyl-CoA => Coenzyme A + proton + 1,2-diisohexadecanoyl-sn-glycerol 3-phosphate (14-methyl-pentadecanoyl, iso-C16) | cytosol | 2.3.1.51 | g.214925.CDS.2334 or g.214925.CDS.3726 | -
DASYNI16: isohexadecanoyl-phosphatidate cytidylyltransferase | CTP + proton + 1,2-diisohexadecanoyl-sn-glycerol 3-phosphate (14-methyl-pentadecanoyl, iso-C16) => CDP-1,2-diisohexadecanoylglycerol (14-methyl-pentadecanoyl, iso-C16) + Diphosphate | cytosol | 2.7.7.41 | g.214925.CDS.1298 | -
PGSAI16: isohexadecanoyl-CDPdiacylglycerolsn-glycerol-3-phosphate 3-phosphatidyltransferase | CDP-1,2-diisohexadecanoylglycerol (14-methyl-pentadecanoyl, iso-C16) + Glycerol 3-phosphate => CMP + proton + Phosphatidylglycerophosphate (14-methylpentadecanoyl, iso-C16) | cytosol | 2.7.8.5 | g.214925.CDS.4156 | -
PGPPI16: isohexadecanoyl-Phosphatidylglycerophosphate phosphohydrolase | Water + Phosphatidylglycerophosphate (14-methylpentadecanoyl, iso-C16) => Phosphatidylglycerol (14-methylpentadecanoyl, iso-C16) + hydrogenphosphate | cytosol | 3.1.3.27 | g.214925.CDS.1135 or g.214925.CDS.447 | -
PSSAI16: isohexadecanoyl-CDPdiacylglycerol-serine O-phosphatidyltransferase | CDP-1,2-diisohexadecanoylglycerol (14-methyl-pentadecanoyl, iso-C16) + L-serine => CMP + proton + Phosphatidylserine (14-methyl-pentadecanoyl, iso-C16) | cytosol | 2.7.8.8 | g.214925.CDS.3516 | -
PSDI16: isohexadecanoyl-phosphatidylserine decarboxylase | proton + Phosphatidylserine (14-methyl-pentadecanoyl, iso-C16) => Carbon dioxide + Phosphatidylethanolamine (14-methyl-pentadecanoyl, iso-C16) | cytosol | 4.1.1.65 | g.214925.CDS.1330 | -
G3PATI17: isoheptadecanoyl-glycerol-3-phosphate O-acyltransferase | Glycerol 3-phosphate + fa11coa, Iso-C17:0 CoA Isoheptadecanoyl-CoA => 1-isoheptadecanoyl-sn-glycerol 3-phosphate (15-methyl-hexadecanoyl, iso-C17) + Coenzyme A | cytosol | 2.3.1.15 | g.214925.CDS.2264 or (g.214925.CDS.3576 and g.214925.CDS.614) | -
ACOAAGPATI17: isoheptadecanoyl-1-acylglycerol-3-phosphate O-acyltransferase | 1-isoheptadecanoyl-sn-glycerol 3-phosphate (15-methyl-hexadecanoyl, iso-C17) + fa11coa, Iso-C17:0 CoA Isoheptadecanoyl-CoA => Coenzyme A + 1,2-diisoheptadecanoyl-sn-glycerol 3-phosphate (15-methyl-hexadecanoyl, iso-C17) | cytosol | 2.3.1.51 | g.214925.CDS.2334 or g.214925.CDS.3726 | -
DASYNI17: isoheptadecanoyl-phosphatidate cytidylyltransferase | CTP + proton + 1,2-diisoheptadecanoyl-sn-glycerol 3-phosphate (15-methyl-hexadecanoyl, iso-C17) => CDP-1,2-diisoheptadecanoylglycerol (15-methyl-hexadecanoyl, iso-C17) + Diphosphate | cytosol | 2.7.7.41 | g.214925.CDS.1298 | -
PGSAI17: isoheptadecanoyl-CDPdiacylglycerolsn-glycerol-3-phosphate 3-phosphatidyltransferase | CDP-1,2-diisoheptadecanoylglycerol (15-methyl-hexadecanoyl, iso-C17) + Glycerol 3-phosphate => CMP + proton + Phosphatidylglycerophosphate (15-methyl-hexadecanoyl, iso-C17) | cytosol | 2.7.8.5 | g.214925.CDS.4156 | -
PGPPI17: isoheptadecanoyl-Phosphatidylglycerophosphate phosphohydrolase | Water + Phosphatidylglycerophosphate (15-methyl-hexadecanoyl, iso-C17) => Phosphatidylglycerol (15-methyl-hexadecanoyl, iso-C17) + hydrogenphosphate | cytosol | 3.1.3.27 | g.214925.CDS.1135 or g.214925.CDS.447 | -
PSSAI17: isoheptadecanoyl-CDPdiacylglycerol-serine O-phosphatidyltransferase | CDP-1,2-diisoheptadecanoylglycerol (15-methyl-hexadecanoyl, iso-C17) + L-serine => CMP + proton + Phosphatidylserine (15-methyl-hexadecanoyl, iso-C17) | cytosol | 2.7.8.8 | g.214925.CDS.3516 | -
PSDI17: isoheptadecanoyl-phosphatidylserine decarboxylase | proton + Phosphatidylserine (15-methyl-hexadecanoyl, iso-C17) => Carbon dioxide + Phosphatidylethanolamine (15-methyl-hexadecanoyl, iso-C17) | cytosol | 4.1.1.65 | g.214925.CDS.1330 | -
G3PCT: glycerol-3-phosphate cytidylyltransferase | CTP + Glycerol 3-phosphate + proton => CDPglycerol + Diphosphate | cytosol | 2.7.7.39 | g.214925.CDS.1153 | -
G3PD1: Glycerol-3-Phosphate Dehydrogenase (NAD) | Glycerol 3-phosphate + Nicotinamide adenine dinucleotide <=> Dihydroxyacetone phosphate + proton + Nicotinamide adenine dinucleotide - reduced | cytosol | 1.1.1.94 | g.214925.CDS.2187 or g.214925.CDS.2187 | -
ALKP: Alkaline Phosphatase | Dihydroxyacetone phosphate + Water => glycerone + hydrogenphosphate | cytosol | 3.1.3.1 | g.214925.CDS.1467 | -
G3PD2: glycerol-3-phosphate dehydrogenase (NADP) | Glycerol 3-phosphate + Nicotinamide adenine dinucleotide phosphate => Dihydroxyacetone phosphate + proton + Nicotinamide adenine dinucleotide phosphate - reduced | cytosol | 1.1.1.94 | g.214925.CDS.2187 or g.214925.CDS.2187 | -